Pathway: C5-Branched dibasic acid metabolism - Burkholderia glumae LMG 2196 = ATCC 33617
KEGG pathway bgu00660
Organism: Burkholderia glumae LMG 2196 = ATCC 33617 (Prokaryotes > Bacteria > Betaproteobacteria > Burkholderia)
Genes are placed on KEGG's reference pathway by orthology. The organism may not use every step.
Only part of this genome's gene assignments is listed here.
Class: Metabolism > Carbohydrate metabolism

## Isoleucine biosynthesis, pyruvate => 2-oxobutanoate (module M00535, partly present)
1) Pyruvate => (R)-2-Methylmalate. Reaction R07399.
2) (R)-2-Methylmalate <=> 2-Methylmaleate. (R)-2-Methylmalate <=> 2-Methylmaleate + H2O (R03896, EC 4.2.1.35). Catalysed by 3-isopropylmalate/(R)-2-methylmalate dehydratase large subunit: leuC (KS03_5082); 3-isopropylmalate/(R)-2-methylmalate dehydratase small subunit: leuD (KS03_5080).
3) 2-Methylmaleate <=> D-erythro-3-Methylmalate. 2-Methylmaleate + H2O <=> D-erythro-3-Methylmalate (R03898, EC 4.2.1.35). Catalysed by 3-isopropylmalate/(R)-2-methylmalate dehydratase large subunit: leuC; 3-isopropylmalate/(R)-2-methylmalate dehydratase small subunit: leuD.
4) D-erythro-3-Methylmalate <=> 2-Oxobutanoate. 2-Oxobutanoate + CO2 + NADH + H+ <=> D-erythro-3-Methylmalate + NAD+ (R00994, EC 1.1.1.85). Catalysed by 3-isopropylmalate dehydrogenase: leuB (KS03_5079).

## Further reactions
Pyruvate => (S)-2-Acetolactate. (S)-2-Acetolactate + CO2 <=> 2 Pyruvate (R00226, EC 2.2.1.6). Catalysed by acetolactate synthase I/II/III large subunit: KS03_1007, KS03_3569, KS03_4231, ilvB (KS03_52); acetolactate synthase I/III small subunit: ilvN (KS03_51).
Itaconate <=> Itaconyl-CoA. ATP + Itaconate + CoA <=> ADP + Orthophosphate + Itaconyl-CoA (R02404, EC 6.2.1.5). Catalysed by succinyl-CoA synthetase alpha subunit: sucD (KS03_447); succinyl-CoA synthetase beta subunit: sucC (KS03_448).
